Pathway: Glycine, serine and threonine metabolism - Helicobacter pylori oki112
KEGG pathway hpyc00260
Organism: Helicobacter pylori oki112 (Prokaryotes > Bacteria > Campylobacterota > Helicobacter)
Derived from the reference map by orthology, which does not show that the pathway is active here.
Class: Metabolism > Amino acid metabolism

Serine is derived from 3-phospho-D-glycerate, an intermediate of glycolysis, and glycine is derived from serine. Threonine is an essential amino acid, which animals cannot synthesize. In bacteria and plants, threonine is derived from aspartate.

## Threonine biosynthesis, aspartate => homoserine => threonine (module M00018, complete in this genome)
(1) L-Aspartate => 4-Phospho-L-aspartate. ATP + L-Aspartate <=> ADP + 4-Phospho-L-aspartate (R00480, EC 2.7.2.4). Catalysed by aspartate kinase: HPOKI112_06530.
(2) 4-Phospho-L-aspartate => L-Aspartate 4-semialdehyde. L-Aspartate 4-semialdehyde + Orthophosphate + NADP+ <=> 4-Phospho-L-aspartate + NADPH + H+ (R02291, EC 1.2.1.11). Catalysed by aspartate-semialdehyde dehydrogenase: HPOKI112_06285.
(3) L-Aspartate 4-semialdehyde <=> L-Homoserine. L-Homoserine + NAD+ <=> L-Aspartate 4-semialdehyde + NADH + H+ (R01773, EC 1.1.1.3). Catalysed by homoserine dehydrogenase: HPOKI112_02915. Alternatively: L-Homoserine + NADP+ <=> L-Aspartate 4-semialdehyde + NADPH + H+ (R01775, EC 1.1.1.3). Catalysed by homoserine dehydrogenase: HPOKI112_02915.
(4) L-Homoserine => O-Phospho-L-homoserine. ATP + L-Homoserine <=> ADP + O-Phospho-L-homoserine (R01771, EC 2.7.1.39). Catalysed by homoserine kinase: HPOKI112_02280.
(5) O-Phospho-L-homoserine => L-Threonine. O-Phospho-L-homoserine + H2O <=> L-Threonine + Orthophosphate (R01466, EC 4.2.3.1). Catalysed by threonine synthase: HPOKI112_00775.

## Serine biosynthesis, glycerate-3P => serine (module M00020, partly present)
(1) 3-Phospho-D-glycerate <=> 3-Phosphonooxypyruvate. 3-Phospho-D-glycerate + NAD+ <=> 3-Phosphonooxypyruvate + NADH + H+ (R01513, EC 1.1.1.95). Catalysed by D-3-phosphoglycerate dehydrogenase / 2-oxoglutarate reductase: HPOKI112_05585.
(2) 3-Phosphonooxypyruvate <=> O-Phospho-L-serine. Reaction R04173. No gene is listed for this step.
(3) O-Phospho-L-serine => L-Serine. O-Phospho-L-serine + H2O <=> L-Serine + Orthophosphate (R00582, EC 3.1.3.3). Catalysed by phosphoserine phosphatase: HPOKI112_03780.

## Further reactions
- Glycine <=> L-Serine. 5,10-Methylenetetrahydrofolate + Glycine + H2O <=> Tetrahydrofolate + L-Serine (R00945, EC 2.1.2.1). Catalysed by glycine hydroxymethyltransferase: HPOKI112_01220.
- L-Serine => Pyruvate. L-Serine <=> Pyruvate + Ammonia (R00220, EC 4.3.1.17). Catalysed by L-serine dehydratase: HPOKI112_00940.
- L-Allothreonine => L-2-Amino-3-oxobutanoic acid. L-Allothreonine + NADP+ <=> L-2-Amino-3-oxobutanoic acid + NADPH + H+ (R10851, EC 1.1.1.381). Catalysed by 3-hydroxy acid dehydrogenase / malonic semialdehyde reductase: HPOKI112_05790.
- L-Serine => Phosphatidylserine. CDP-diacylglycerol + L-Serine <=> CMP + Phosphatidylserine (R01800, EC 2.7.8.8). Catalysed by CDP-diacylglycerol---serine O-phosphatidyltransferase: HPOKI112_02170.
- L-Serine => L-Tryptophan. L-Serine + Indoleglycerol phosphate <=> L-Tryptophan + D-Glyceraldehyde 3-phosphate + H2O (R02722, EC 4.2.1.20). Catalysed by tryptophan synthase alpha chain: HPOKI112_06785; tryptophan synthase beta chain: HPOKI112_06790.
- 2-Phospho-D-glycerate <=> 3-Phospho-D-glycerate (R01518, EC 5.4.2.12). Catalysed by 2,3-bisphosphoglycerate-independent phosphoglycerate mutase: HPOKI112_05130.

## Modules complete in this genome
- Threonine biosynthesis, aspartate => homoserine => threonine (M00018)
